Pathway: Lipoic acid metabolism - Cobetia sp. cqz5-12
KEGG pathway cobc00785
Organism: Cobetia sp. cqz5-12 (Prokaryotes > Bacteria > other Gammaproteobacteria > Cobetia)
Derived from the reference map by orthology, which does not show that the pathway is active here.
Only part of this genome's gene assignments is listed here.
Class: Metabolism > Metabolism of cofactors and vitamins

## Pyruvate oxidation, pyruvate => acetyl-CoA (module M00307, complete in this genome)
1) Pyruvate + Thiamin diphosphate => 2-(alpha-Hydroxyethyl)thiamine diphosphate. Pyruvate + Thiamin diphosphate <=> 2-(alpha-Hydroxyethyl)thiamine diphosphate + CO2 (R00014, EC 1.2.4.1). Catalysed by pyruvate dehydrogenase E1 component: aceE (F8A90_14865).
2) 2-(alpha-Hydroxyethyl)thiamine diphosphate + Enzyme N6-(lipoyl)lysine <=> [Dihydrolipoyllysine-residue acetyltransferase] S-acetyldihydrolipoyllysine + Thiamin diphosphate (R03270, EC 1.2.4.1). Catalysed by pyruvate dehydrogenase E1 component: aceE.
3) [Dihydrolipoyllysine-residue acetyltransferase] S-acetyldihydrolipoyllysine => Acetyl-CoA + Enzyme N6-(dihydrolipoyl)lysine. Acetyl-CoA + Enzyme N6-(dihydrolipoyl)lysine <=> CoA + [Dihydrolipoyllysine-residue acetyltransferase] S-acetyldihydrolipoyllysine (R02569, EC 2.3.1.12). Catalysed by pyruvate dehydrogenase E2 component (dihydrolipoyllysine-residue acetyltransferase): aceF (F8A90_14860).
  Alternative to steps 1-3: Pyruvate => Acetyl-CoA. Pyruvate + CoA + NAD+ <=> Acetyl-CoA + CO2 + NADH + H+ (R00209, EC 1.2.1.104). Catalysed by pyruvate dehydrogenase E1 component: aceE; dihydrolipoyl dehydrogenase: lpdA (F8A90_02540), F8A90_06010; pyruvate dehydrogenase E2 component (dihydrolipoyllysine-residue acetyltransferase): aceF.
4) Enzyme N6-(dihydrolipoyl)lysine <=> Enzyme N6-(lipoyl)lysine. Enzyme N6-(dihydrolipoyl)lysine + NAD+ <=> Enzyme N6-(lipoyl)lysine + NADH + H+ (R07618, EC 1.8.1.4). Catalysed by dihydrolipoyl dehydrogenase: lpdA, F8A90_06010.

## Lipoic acid biosynthesis, plants and bacteria, octanoyl-ACP => dihydrolipoyl-E2/H (module M00881, complete in this genome)
1) Octanoyl-[acp] => [Lipoyl-carrier protein E2]-N6-octanoyl-L-lysine. Octanoyl-[acp] + Lipoyl-carrier protein E2 <=> [Lipoyl-carrier protein E2]-N6-octanoyl-L-lysine + Acyl-carrier protein (R12427, EC 2.3.1.181). Catalysed by lipoyl(octanoyl) transferase: lipB (F8A90_04155).
2) [Lipoyl-carrier protein E2]-N6-octanoyl-L-lysine => Enzyme N6-(dihydrolipoyl)lysine. [Lipoyl-carrier protein E2]-N6-octanoyl-L-lysine + [Fe-S] cluster scaffold protein carrying a [4Fe-4S]2+ cluster + 2 S-Adenosyl-L-methionine + 2 Reduced [2Fe-2S] ferredoxin + 8 H+ <=> Enzyme N6-(dihydrolipoyl)lysine + [Fe-S] cluster scaffold protein + 2 Hydrogen sulfide + 4 Fe2+ + 2 L-Methionine + 2 5'-Deoxyadenosine + 2 Oxidized [2Fe-2S] ferredoxin (R12423, EC 2.8.1.8). Catalysed by lipoyl synthase: lipA (F8A90_04160).
3) From the substrate of step 1: Octanoyl-[acp] => [Glycine cleavage system H]-N6-octanoyl-L-lysine. Octanoyl-[acp] + Glycine cleavage system H <=> [Glycine cleavage system H]-N6-octanoyl-L-lysine + Acyl-carrier protein (R12428, EC 2.3.1.181). Catalysed by lipoyl(octanoyl) transferase: lipB.
4) [Glycine cleavage system H]-N6-octanoyl-L-lysine => Dihydrolipoylprotein. [Glycine cleavage system H]-N6-octanoyl-L-lysine + [Fe-S] cluster scaffold protein carrying a [4Fe-4S]2+ cluster + 2 S-Adenosyl-L-methionine + 2 Reduced [2Fe-2S] ferredoxin + 8 H+ <=> Dihydrolipoylprotein + [Fe-S] cluster scaffold protein + 2 Hydrogen sulfide + 4 Fe2+ + 2 L-Methionine + 2 5'-Deoxyadenosine + 2 Oxidized [2Fe-2S] ferredoxin (R12424, EC 2.8.1.8). Catalysed by lipoyl synthase: lipA.

## Glycine cleavage system (module M00621, complete in this genome)
1) Glycine + Lipoylprotein <=> [Protein]-S8-aminomethyldihydrolipoyllysine + CO2 (R03425, EC 1.4.4.2). Catalysed by glycine cleavage system P protein (glycine dehydrogenase): gcvP (F8A90_06090).
2) [Protein]-S8-aminomethyldihydrolipoyllysine + Tetrahydrofolate <=> Dihydrolipoylprotein + 5,10-Methylenetetrahydrofolate + Ammonia (R04125, EC 2.1.2.10). Catalysed by glycine cleavage system T protein (aminomethyltransferase): gcvT (F8A90_06105).
3) Dihydrolipoylprotein <=> Lipoylprotein. Dihydrolipoylprotein + NAD+ <=> Lipoylprotein + NADH + H+ (R03815, EC 1.8.1.4). Catalysed by dihydrolipoyl dehydrogenase: lpdA, F8A90_06010.
4) From the substrate of step 2: Glycine + Tetrahydrofolate => Ammonia + 5,10-Methylenetetrahydrofolate. Glycine + Tetrahydrofolate + NAD+ <=> 5,10-Methylenetetrahydrofolate + Ammonia + CO2 + NADH + H+ (R01221, EC 1.4.1.27). Catalysed by glycine cleavage system P protein (glycine dehydrogenase): gcvP; dihydrolipoyl dehydrogenase: lpdA, F8A90_06010; glycine cleavage system T protein (aminomethyltransferase): gcvT; glycine cleavage system H protein: gcvH (F8A90_06095).

## Further reactions
  Links Enzyme N6-(dihydrolipoyl)lysine + 2-Methylpropanoyl-CoA and [Dihydrolipoyllysine-residue (2-methylpropanoyl)transferase] S-(2-methylpropanoyl)dihydrolipoyllysine. 2-Methylpropanoyl-CoA + Enzyme N6-(dihydrolipoyl)lysine <=> CoA + [Dihydrolipoyllysine-residue (2-methylpropanoyl)transferase] S-(2-methylpropanoyl)dihydrolipoyllysine (R02662, EC 2.3.1.168). Catalysed by 2-oxoisovalerate dehydrogenase E2 component (dihydrolipoyl transacylase): F8A90_08675.
  Links Enzyme N6-(dihydrolipoyl)lysine + (S)-2-Methylbutanoyl-CoA and [Dihydrolipoyllysine-residue (2-methylpropanoyl)transferase] S-(2-methylbutanoyl)dihydrolipoyllysine. (S)-2-Methylbutanoyl-CoA + Enzyme N6-(dihydrolipoyl)lysine <=> CoA + [Dihydrolipoyllysine-residue (2-methylpropanoyl)transferase] S-(2-methylbutanoyl)dihydrolipoyllysine (R03174, EC 2.3.1.168). Catalysed by 2-oxoisovalerate dehydrogenase E2 component (dihydrolipoyl transacylase): F8A90_08675.
  Links Enzyme N6-(dihydrolipoyl)lysine + 3-Methylbutanoyl-CoA and [Dihydrolipoyllysine-residue (2-methylpropanoyl)transferase] S-(3-methylbutanoyl)dihydrolipoyllysine. 3-Methylbutanoyl-CoA + Enzyme N6-(dihydrolipoyl)lysine <=> CoA + [Dihydrolipoyllysine-residue (2-methylpropanoyl)transferase] S-(3-methylbutanoyl)dihydrolipoyllysine (R04097, EC 2.3.1.168). Catalysed by 2-oxoisovalerate dehydrogenase E2 component (dihydrolipoyl transacylase): F8A90_08675.
  2-Oxoglutarate + Thiamin diphosphate => 3-Carboxy-1-hydroxypropyl-ThPP. 2-Oxoglutarate + Thiamin diphosphate <=> 3-Carboxy-1-hydroxypropyl-ThPP + CO2 (R00621, EC 1.2.4.2). Catalysed by 2-oxoglutarate dehydrogenase E1 component: F8A90_02530.
  3-Carboxy-1-hydroxypropyl-ThPP + Enzyme N6-(lipoyl)lysine <=> [Dihydrolipoyllysine-residue succinyltransferase] S-succinyldihydrolipoyllysine + Thiamin diphosphate (R03316, EC 1.2.4.2). Catalysed by 2-oxoglutarate dehydrogenase E1 component: F8A90_02530.
  Links Thiamin diphosphate + 3-Methyl-2-oxobutanoic acid and 2-Methyl-1-hydroxypropyl-ThPP. 3-Methyl-2-oxobutanoic acid + Thiamin diphosphate <=> 2-Methyl-1-hydroxypropyl-ThPP + CO2 (R07599, EC 1.2.4.4). Catalysed by 2-oxoisovalerate dehydrogenase E1 component subunit alpha: F8A90_08665; 2-oxoisovalerate dehydrogenase E1 component subunit beta: F8A90_08670.
  Links 2-Methyl-1-hydroxypropyl-ThPP + Enzyme N6-(lipoyl)lysine and Thiamin diphosphate + [Dihydrolipoyllysine-residue (2-methylpropanoyl)transferase] S-(2-methylpropanoyl)dihydrolipoyllysine. 2-Methyl-1-hydroxypropyl-ThPP + Enzyme N6-(lipoyl)lysine <=> [Dihydrolipoyllysine-residue (2-methylpropanoyl)transferase] S-(2-methylpropanoyl)dihydrolipoyllysine + Thiamin diphosphate (R07600, EC 1.2.4.4). Catalysed by 2-oxoisovalerate dehydrogenase E1 component subunit alpha: F8A90_08665; 2-oxoisovalerate dehydrogenase E1 component subunit beta: F8A90_08670.
  Links Thiamin diphosphate + 4-Methyl-2-oxopentanoate and 3-Methyl-1-hydroxybutyl-ThPP. 4-Methyl-2-oxopentanoate + Thiamin diphosphate <=> 3-Methyl-1-hydroxybutyl-ThPP + CO2 (R07601, EC 1.2.4.4). Catalysed by 2-oxoisovalerate dehydrogenase E1 component subunit alpha: F8A90_08665; 2-oxoisovalerate dehydrogenase E1 component subunit beta: F8A90_08670.
  Links 3-Methyl-1-hydroxybutyl-ThPP + Enzyme N6-(lipoyl)lysine and Thiamin diphosphate + [Dihydrolipoyllysine-residue (2-methylpropanoyl)transferase] S-(3-methylbutanoyl)dihydrolipoyllysine. 3-Methyl-1-hydroxybutyl-ThPP + Enzyme N6-(lipoyl)lysine <=> [Dihydrolipoyllysine-residue (2-methylpropanoyl)transferase] S-(3-methylbutanoyl)dihydrolipoyllysine + Thiamin diphosphate (R07602, EC 1.2.4.4). Catalysed by 2-oxoisovalerate dehydrogenase E1 component subunit alpha: F8A90_08665; 2-oxoisovalerate dehydrogenase E1 component subunit beta: F8A90_08670.
  Links Thiamin diphosphate + (S)-3-Methyl-2-oxopentanoic acid and 2-Methyl-1-hydroxybutyl-ThPP. (S)-3-Methyl-2-oxopentanoic acid + Thiamin diphosphate <=> 2-Methyl-1-hydroxybutyl-ThPP + CO2 (R07603, EC 1.2.4.4). Catalysed by 2-oxoisovalerate dehydrogenase E1 component subunit alpha: F8A90_08665; 2-oxoisovalerate dehydrogenase E1 component subunit beta: F8A90_08670.
  Links 2-Methyl-1-hydroxybutyl-ThPP + Enzyme N6-(lipoyl)lysine and Thiamin diphosphate + [Dihydrolipoyllysine-residue (2-methylpropanoyl)transferase] S-(2-methylbutanoyl)dihydrolipoyllysine. 2-Methyl-1-hydroxybutyl-ThPP + Enzyme N6-(lipoyl)lysine <=> [Dihydrolipoyllysine-residue (2-methylpropanoyl)transferase] S-(2-methylbutanoyl)dihydrolipoyllysine + Thiamin diphosphate (R07604, EC 1.2.4.4). Catalysed by 2-oxoisovalerate dehydrogenase E1 component subunit alpha: F8A90_08665; 2-oxoisovalerate dehydrogenase E1 component subunit beta: F8A90_08670.
  [Dihydrolipoyllysine-residue succinyltransferase] S-glutaryldihydrolipoyllysine => Enzyme N6-(dihydrolipoyl)lysine + Glutaryl-CoA. Glutaryl-CoA + Enzyme N6-(dihydrolipoyl)lysine <=> CoA + [Dihydrolipoyllysine-residue succinyltransferase] S-glutaryldihydrolipoyllysine (R02571, EC 2.3.1.61). Catalysed by 2-oxoglutarate dehydrogenase E2 component (dihydrolipoamide succinyltransferase): odhB (F8A90_02535).
  [Dihydrolipoyllysine-residue succinyltransferase] S-succinyldihydrolipoyllysine => Succinyl-CoA + Enzyme N6-(dihydrolipoyl)lysine. Succinyl-CoA + Enzyme N6-(dihydrolipoyl)lysine <=> CoA + [Dihydrolipoyllysine-residue succinyltransferase] S-succinyldihydrolipoyllysine (R02570, EC 2.3.1.61). Catalysed by 2-oxoglutarate dehydrogenase E2 component (dihydrolipoamide succinyltransferase): odhB.

## Modules complete in this genome
  Glycine cleavage system (M00621)
  Pyruvate oxidation, pyruvate => acetyl-CoA (M00307)
  Lipoic acid biosynthesis, plants and bacteria, octanoyl-ACP => dihydrolipoyl-E2/H (M00881)
